# Phenylalanine, tyrosine and tryptophan biosynthesis - Marinobacter sp. NP-4(2019)
KEGG pathway manp00400
Organism: Marinobacter sp. NP-4(2019) (Prokaryotes > Bacteria > other Gammaproteobacteria > Marinobacter)
Genes are placed on KEGG's reference pathway by orthology. The organism may not use every step.
Class: Metabolism > Amino acid metabolism

[Shikimate pathway, phosphoenolpyruvate + erythrose-4P => chorismate (module M00022, complete in this genome)]
Step 1: Phosphoenolpyruvate + D-Erythrose 4-phosphate => 2-Dehydro-3-deoxy-D-arabino-heptonate 7-phosphate. Phosphoenolpyruvate + D-Erythrose 4-phosphate + H2O <=> 2-Dehydro-3-deoxy-D-arabino-heptonate 7-phosphate + Orthophosphate (R01826, EC 2.5.1.54). Catalysed by 3-deoxy-7-phosphoheptulonate synthase: EHN06_11010, EHN06_17975; 3-deoxy-7-phosphoheptulonate synthase: EHN06_12915.
Step 2: 2-Dehydro-3-deoxy-D-arabino-heptonate 7-phosphate => 3-Dehydroquinate. 2-Dehydro-3-deoxy-D-arabino-heptonate 7-phosphate <=> 3-Dehydroquinate + Orthophosphate (R03083, EC 4.2.3.4). Catalysed by 3-dehydroquinate synthase: EHN06_04440.
Step 3: 3-Dehydroquinate <=> 3-Dehydroshikimate. 3-Dehydroquinate <=> 3-Dehydroshikimate + H2O (R03084, EC 4.2.1.10). Catalysed by 3-dehydroquinate dehydratase II: aroQ (EHN06_17715).
Step 4: 3-Dehydroshikimate <=> Shikimate. Shikimate + NADP+ <=> 3-Dehydroshikimate + NADPH + H+ (R02413, EC 1.1.1.25). Catalysed by shikimate dehydrogenase: EHN06_00265.
Step 5: Shikimate => Shikimate 3-phosphate. ATP + Shikimate <=> ADP + Shikimate 3-phosphate (R02412, EC 2.7.1.71). Catalysed by shikimate kinase: aroK (EHN06_04435), EHN06_15325.
Step 6: Shikimate 3-phosphate <=> 5-O-(1-Carboxyvinyl)-3-phosphoshikimate. Phosphoenolpyruvate + Shikimate 3-phosphate <=> Orthophosphate + 5-O-(1-Carboxyvinyl)-3-phosphoshikimate (R03460, EC 2.5.1.19). Catalysed by cyclohexadieny/prephenate dehydrogenase / 3-phosphoshikimate 1-carboxyvinyltransferase: EHN06_08435.
Step 7: 5-O-(1-Carboxyvinyl)-3-phosphoshikimate => Chorismate. 5-O-(1-Carboxyvinyl)-3-phosphoshikimate <=> Chorismate + Orthophosphate (R01714, EC 4.2.3.5). Catalysed by chorismate synthase: EHN06_11130.

[Tryptophan biosynthesis, chorismate => tryptophan (module M00023, complete in this genome)]
Step 1: Chorismate => Anthranilate. Chorismate + Ammonia <=> Anthranilate + Pyruvate + H2O (R00985, EC 4.1.3.27). Catalysed by anthranilate synthase component I: EHN06_18095; anthranilate synthase component II: EHN06_18100. Alternatively: Chorismate + L-Glutamine <=> Anthranilate + Pyruvate + L-Glutamate (R00986, EC 4.1.3.27). Catalysed by anthranilate synthase component I: EHN06_18095; anthranilate synthase component II: EHN06_18100.
Step 2: Anthranilate <=> N-(5-Phospho-D-ribosyl)anthranilate. N-(5-Phospho-D-ribosyl)anthranilate + Diphosphate <=> Anthranilate + 5-Phospho-alpha-D-ribose 1-diphosphate (R01073, EC 2.4.2.18). Catalysed by anthranilate phosphoribosyltransferase: trpD (EHN06_18105).
Step 3: N-(5-Phospho-D-ribosyl)anthranilate <=> 1-(2-Carboxyphenylamino)-1-deoxy-D-ribulose 5-phosphate (R03509, EC 5.3.1.24). Catalysed by phosphoribosylanthranilate isomerase: EHN06_11080.
Step 4: 1-(2-Carboxyphenylamino)-1-deoxy-D-ribulose 5-phosphate <=> Indoleglycerol phosphate. 1-(2-Carboxyphenylamino)-1-deoxy-D-ribulose 5-phosphate <=> Indoleglycerol phosphate + CO2 + H2O (R03508, EC 4.1.1.48). Catalysed by indole-3-glycerol phosphate synthase: trpC (EHN06_18110).
Step 5: Indoleglycerol phosphate <=> L-Tryptophan. L-Serine + Indoleglycerol phosphate <=> L-Tryptophan + D-Glyceraldehyde 3-phosphate + H2O (R02722, EC 4.2.1.20). Catalysed by tryptophan synthase alpha chain: EHN06_11070; tryptophan synthase beta chain: trpB (EHN06_11075).

[Tyrosine biosynthesis, chorismate => arogenate => tyrosine (module M00040, partly present)]
Step 1: Chorismate <=> Prephenate (R01715, EC 5.4.99.5). Catalysed by chorismate mutase / prephenate dehydratase: pheA (EHN06_08425).
Step 2: Prephenate => L-Arogenate. Reaction R01731. No gene is listed for this step.
Step 3: L-Arogenate => L-Tyrosine. L-Arogenate + NAD+ <=> L-Tyrosine + CO2 + NADH + H+ (R00732, EC 1.3.1.43). Catalysed by cyclohexadieny/prephenate dehydrogenase / 3-phosphoshikimate 1-carboxyvinyltransferase: EHN06_08435.

[Further reactions]
* Prephenate => Phenylpyruvate. Prephenate <=> Phenylpyruvate + H2O + CO2 (R01373, EC 4.2.1.51). Catalysed by chorismate mutase / prephenate dehydratase: pheA.
* Phenylpyruvate <=> L-Phenylalanine. L-Phenylalanine + 2-Oxoglutarate <=> Phenylpyruvate + L-Glutamate (R00694, EC 2.6.1.1, 2.6.1.9). Catalysed by aspartate aminotransferase: EHN06_08475, EHN06_18010; histidinol-phosphate aminotransferase: EHN06_08430, EHN06_14040.
* Prephenate <=> 3-(4-Hydroxyphenyl)pyruvate. Prephenate + NAD+ <=> 3-(4-Hydroxyphenyl)pyruvate + CO2 + NADH + H+ (R01728, EC 1.3.1.12). Catalysed by cyclohexadieny/prephenate dehydrogenase / 3-phosphoshikimate 1-carboxyvinyltransferase: EHN06_08435.
* 3-(4-Hydroxyphenyl)pyruvate <=> L-Tyrosine. L-Tyrosine + 2-Oxoglutarate <=> 3-(4-Hydroxyphenyl)pyruvate + L-Glutamate (R00734, EC 2.6.1.1, 2.6.1.9). Catalysed by aspartate aminotransferase: EHN06_08475, EHN06_18010; histidinol-phosphate aminotransferase: EHN06_08430, EHN06_14040.
* L-Arogenate => L-Phenylalanine. L-Arogenate <=> L-Phenylalanine + H2O + CO2 (R00691, EC 4.2.1.51). Catalysed by chorismate mutase / prephenate dehydratase: pheA.
* Indoleglycerol phosphate <=> Indole. Indoleglycerol phosphate <=> Indole + D-Glyceraldehyde 3-phosphate (R02340, EC 4.2.1.20). Catalysed by tryptophan synthase alpha chain: EHN06_11070; tryptophan synthase beta chain: trpB.
* Indole => L-Tryptophan. L-Serine + Indole <=> L-Tryptophan + H2O (R00674, EC 4.2.1.20). Catalysed by tryptophan synthase alpha chain: EHN06_11070; tryptophan synthase beta chain: trpB.

[Modules complete in this genome]
* Shikimate pathway, phosphoenolpyruvate + erythrose-4P => chorismate (M00022)
* Tryptophan biosynthesis, chorismate => tryptophan (M00023)
